One subsystem of 33039.31 (emmamglass/ProbioticsAndWomensHealth), a genome-scale metabolic model of Mediterraneibacter torques: 14 reactions and 21 genes.
The model file names no subsystems; reactions are grouped by the subsystem or pathway that their identifiers have in BiGG, VMH, KEGG or MetaCyc, so a group may be only a fragment of its pathway.
Gene identifiers with a prefix, such as rum:CK1_15500, appear to be sequence matches in KEGG and can belong to other species.

1. ATP:(R)-glycerate 2-phosphotransferase, EC 2.7.1.-, 2.7.1.165, 2.7.1.31
   Glycerate + ATP <=> 2-Phospho-D-glycerate + ADP + H+  (cytosol)
   Genes: rum:CK1_15500 or caer:CSV91_07250

2. 2-Dehydro-3-Deoxy-D-Gluconate-6-Phosphate D-Glyceraldehyde-3-Phosphate-Lyase, EC 4.1.2.-, 4.1.2.14
   2-Keto-3-deoxy-6-phosphogluconate <=> Pyruvate + Glyceraldehyde3-phosphate  (cytosol)
   Genes: lmt:LMRG_01116

3. Transketolase, EC 2.2.1.1
   D-Xylulose5-phosphate + alpha-D-Ribose 5-phosphate <=> Sedoheptulose7-phosphate + Glyceraldehyde3-phosphate  (cytosol)
   Genes: rto:RTO_02160 or rto:RTO_02150

4. D-Fructose 6-phosphate:D-glyceraldehyde-3-phosphate glycolaldehyde transferase, EC 2.2.1.1
   D-Xylulose5-phosphate + D-Erythrose4-phosphate <=> Glyceraldehyde3-phosphate + 6-O-phosphonato-beta-D-fructofuranose  (cytosol)
   Genes: rto:RTO_02160 or rto:RTO_02150

5. 2-Deoxy-D-Ribose-5-Phosphate Acetaldehyde-Lyase (D-Glyceraldehyde-3-Phosphate-Forming), EC 4.1.2.4
   deoxyribose-5-phosphate <=> Acetaldehyde + Glyceraldehyde3-phosphate  (cytosol)
   Genes: tid:Thein_0176 or era:ERE_04870

6. Phosphoglucomutase, EC 5.4.2.2, 5.4.2.7
   Ribose 1-phosphate <=> alpha-D-Ribose 5-phosphate  (cytosol)
   Genes: salx:SALLE_v1c03860 or rgn:RGna_10570 or ere:EUBREC_0296

7. Phosphogluconate Dehydrogenase (Decarboxylating), EC 1.1.1.351, 1.1.1.44
   6-Phospho-D-gluconate + NADP <=> NADPH + CO2 + D-Ribulose5-phosphate  (cytosol)
   Genes: snu:SPNA45_01674 or mkr:MKOR_00050

8. 5-phosphoribose isomerase, EC 5.3.1.6
   ribose-5-phosphate <=> D-Ribulose5-phosphate  (cytosol)
   Genes: acac:EYQ97_15130 or rto:RTO_05740 or pcay:FRD00_24375

9. Erythrose-4-Phosphate Epimerase, EC 5.1.3.1
   D-Ribulose5-phosphate <=> D-Xylulose5-phosphate  (cytosol)
   Genes: rto:RTO_10630

10. Ribokinase, EC 2.7.1.15
   D-Ribose + ATP <=> ADP + H+ + ribose-5-phosphate  (cytosol)
   Genes: mbj:KQ51_01759 or sfr:Sfri_3407

11. 5-phosphoribose pyrophosphorylase, EC 2.7.6.1
   ATP + ribose-5-phosphate <=> AMP + H+ + PRPP  (cytosol)
   Genes: rto:RTO_14670 or rto:RTO_27020

12. ATP:2-dehydro-3-deoxy-D-gluconate 6-phosphotransferase, EC 2.7.1.45
   ATP + 2-keto-3-deoxygluconate <=> 2-Dehydro-3-deoxy-D-galactonate 6-phosphate + ADP + H+  (cytosol)
   Genes: dai:Desaci_1151

13. 2-Deoxy-D-ribose 1-phosphate 1,5-phosphomutase, EC 5.4.2.7
   deoxyribose-1-phosphate <=> deoxyribose-5-phosphate  (cytosol)
   Genes: ere:EUBREC_0296

14. Deoxyribokinase, EC 2.7.1.15
   ADP + H+ + deoxyribose-5-phosphate <=> Thyminose + ATP  (cytosol)
   Genes: mbj:KQ51_01759 or sfr:Sfri_3407

Subsystem: Pentose phosphate pathway